Path2Models BMID000000141141: Xylene degradation
Organism: Agrobacterium radiobacter (strain K84 / ATCC BAA-868)
21 reactions and 35 genes.
The model assigns no subsystems; reactions are grouped by the KEGG pathway of their KEGG reaction, so a group may be only a fragment of its pathway. Arrows are two-way because the pipeline did not curate directions.

1. R05248 (MNXR59813_i), EC 1.13.11.-
   H(+) + 2-Hydroxy-3-carboxy-6-oxo-7-methylocta-2,4-dienoate <-> 2,3-dihydroxy-p-cumate + dioxygen  (intracellular)
   Genes: Arad_7268

2. R05290 (MNXR55868_i), EC 1.14.12.-, 1.14.12.10
   H(+) + NADH(2-) + p-toluate + dioxygen <-> cis-1,2-dihydroxy-4-methylcyclohexa-3,5-diene-1-carboxylate + NAD(+)  (intracellular)
   Genes: Arad_12207 or Arad_12208 or Arad_12209

3. R05291 (MNXR59820_i), EC 1.14.12.-
   H(+) + p-toluate + dioxygen + NADPH <-> cis-1,2-dihydroxy-4-methylcyclohexa-3,5-diene-1-carboxylate + NADP(+)  (intracellular)
   Genes: Arad_12207 or Arad_12208 or Arad_12209

4. cis-1,2-Dihydroxy-4-methylcyclohexa-3,5-diene-1-carboxylate:NAD+ oxidoreductase (decarboxylating) (MNXR55217_i), EC 1.3.1.67
   H(+) + NADH(2-) + CO(2) + 4-methylcatechol <-> H(+) + cis-1,2-dihydroxy-4-methylcyclohexa-3,5-diene-1-carboxylate + NAD(+)  (intracellular)
   Genes: Arad_12206

5. cis-1,2-Dihydroxy-4-methylcyclohexa-3,5-diene-1-carboxylate:NADP+ oxidoreductase (decarboxylating) (MNXR56608_i), EC 1.3.1.67
   CO(2) + NADPH + 4-methylcatechol <-> cis-1,2-dihydroxy-4-methylcyclohexa-3,5-diene-1-carboxylate + NADP(+)  (intracellular)
   Genes: Arad_12206

6. acetaldehyde:NAD+ oxidoreductase (CoA-acetylating) (MNXR353_i), EC 1.2.1.10
   H(+) + NADH(2-) + acetyl-CoA(4-) <-> CoA + acetaldehyde + NAD(+)  (intracellular)
   Genes: Arad_7256 or MetaCyc_GHU8_6393_MONOMER or MetaCyc_GHU8_3873_MONOMER or MetaCyc_GHU8_3887_MONOMER or MetaCyc_GHU8_4062_MONOMER or MetaCyc_GHU8_4302_MONOMER or MetaCyc_GHU8_4755_MONOMER or MetaCyc_GHU8_4835_MONOMER or MetaCyc_GHU8_4885_MONOMER or MetaCyc_GHU8_5542_MONOMER or MetaCyc_GHU8_5984_MONOMER or MetaCyc_GHU8_2355_MONOMER or MetaCyc_GHU8_2602_MONOMER or MetaCyc_GHU8_3160_MONOMER or MetaCyc_GHU8_3336_MONOMER or MetaCyc_GHU8_3490_MONOMER

7. 4-hydroxy-2-oxopentanoate pyruvate-lyase (acetaldehyde-forming) (MNXR2997_i), EC 4.1.3.39
   pyruvate + acetaldehyde <-> 4-hydroxy-2-oxopentanoate  (intracellular)
   Genes: Arad_7255 or MetaCyc_GHU8_4061_MONOMER

8. R02601 (MNXR3976_i), EC 4.2.1.-, 4.2.1.80
   H2O + 2-Hydroxy-2,4-pentadienoate <-> 4-hydroxy-2-oxopentanoate  (intracellular)

9. R05428 (MNXR16097_i), EC 1.14.12.-
   H(+) + NADH(2-) + dioxygen + o-toluate <-> 1,6-dihydroxy-2-methylcyclohexa-2,4-diene-1-carboxylate + NAD(+)  (intracellular)
   Genes: Arad_12207 or Arad_12208 or Arad_12209

10. 1,2-Dihydroxy-6-methylcyclohexa-3,5-dienecarboxylate:NAD+ oxidoreductase (decarboxylating) (MNXR1532_i), EC 1.3.1.68
   1,6-dihydroxy-2-methylcyclohexa-2,4-diene-1-carboxylate + NAD(+) <-> NADH(2-) + 3-methylcatechol + CO(2)  (intracellular)
   Genes: Arad_12206

11. 1,6-dihydroxy-5-methylcyclohexa-2,4-dienecarboxylate:NAD+ oxidoreductase (decarboxylating) (MNXR55216_i), EC 1.3.1.-
   H(+) + NAD(+) + 1,2-Dihydroxy-3-methylcyclohexa-3,5-dienecarboxylate <-> H(+) + NADH(2-) + 3-methylcatechol + CO(2)  (intracellular)
   Genes: Arad_12206

12. 3-Methylcatechol:oxygen 2,3-oxidoreductase(decyclizing) (MNXR54912_i), EC 1.13.11.-, 1.13.11.2
   H(+) + 2-Hydroxy-6-keto-2,4-heptadienoate <-> 3-methylcatechol + dioxygen  (intracellular)
   Genes: Arad_12314 or Arad_2917 or MetaCyc_GHU8_6464_MONOMER

13. R05665 (MNXR31928_i), EC 1.14.12.-, 1.14.12.10
   H(+) + NADH(2-) + dioxygen + m-toluate <-> NAD(+) + 1,2-Dihydroxy-3-methylcyclohexa-3,5-dienecarboxylate  (intracellular)
   Genes: Arad_12207 or Arad_12208 or Arad_12209

14. R05247 (MNXR15981_i), EC 1.13.11.-, 1.14.12.-
   H(+) + NADH(2-) + dioxygen + p-cumate <-> cis-5,6-dihydroxy-4-isopropylcyclohexa-1,3-dienecarboxylate + NAD(+)  (intracellular)
   Genes: Arad_1563 or Arad_9582 or Arad_9583

15. 2-hydroxy-5-methyl-cis,cis-muconic semialdehyde:NAD+ 6-oxidoreductase (MNXR55633_i), EC 1.2.1.32
   H2O + 2-Hydroxy-5-methyl-cis,cis-muconic semialdehyde + NAD(+) <-> H(+) + H(+) + NADH(2-) + 2-Hydroxy-5-methyl-cis,cis-muconate  (intracellular)
   Genes: Arad_7263

16. 2-Hydroxy-5-methyl-cis,cis-muconate 2-Oxo-5-methyl-cis-muconate isomerase (MNXR30526_i), EC 5.3.2.-
   2-Hydroxy-5-methyl-cis,cis-muconate <-> 5-methyl-2-oxo-3-hexene-1,6-dioate  (intracellular)
   Genes: Arad_12163 or Arad_4160

17. 2-Oxo-5-methyl-cis-muconate carboxy-lyase (MNXR54922_i), EC 4.1.1.77
   H(+) + 5-methyl-2-oxo-3-hexene-1,6-dioate <-> CO(2) + 2-Hydroxy-cis-hex-2,4-dienoate  (intracellular)
   Genes: Arad_7264 or Arad_7266

18. R05297 (MNXR55808_i), EC 4.2.1.132, 4.2.1.80
   2-Hydroxy-cis-hex-2,4-dienoate + H2O <-> 4-hydroxy-2-oxohexanoate  (intracellular)

19. R05298 (MNXR2998_i), EC 4.1.3.-, 4.1.3.39
   pyruvate + propanal <-> 4-hydroxy-2-oxohexanoate  (intracellular)
   Genes: Arad_7255

20. 2-Hydroxy-3-carboxy-6-oxo-7-methylocta-2,4-dienoate carboxy-lyase (MNXR59837_i), EC 4.1.1.-
   H(+) + 2-Hydroxy-3-carboxy-6-oxo-7-methylocta-2,4-dienoate <-> CO(2) + 2-Hydroxy-6-oxo-7-methylocta-2,4-dienoate  (intracellular)
   Genes: Arad_7270

21. 4-Methylcatechol:oxygen 2,3-oxidoreductase(decyclizing) (MNXR54920_i), EC 1.13.11.2
   H(+) + 2-Hydroxy-5-methyl-cis,cis-muconic semialdehyde <-> dioxygen + 4-methylcatechol  (intracellular)
   Genes: Arad_12314 or Arad_2917 or MetaCyc_GHU8_6464_MONOMER